Path2Models BMID000000141226: Porphyrin and chlorophyll metabolism
Organism: Desulfovibrio aespoeensis (strain ATCC 700646 / DSM 10631 / Aspo-2)
40 reactions and 49 genes.
The model assigns no subsystems; reactions are grouped by the KEGG pathway of their KEGG reaction, so a group may be only a fragment of its pathway. Arrows are two-way because the pipeline did not curate directions.

1. porphobilinogen:(4-[2-carboxyethyl]-3-[carboxymethyl]pyrrol-2-yl)methyltransferase (hydrolysing), EC 2.5.1.61, 4.2.1.24, 4.3.1.8
   H2O + 4 porphobilinogen(1-) <=> 4 NH4(+) + preuroporphyrinogen(8-)  (intracellular)
   Genes: Daes_2835

2. Hydroxymethylbilane hydro-lyase(cyclizing), EC 4.2.1.75
   H2O + uroporphyrinogen III(8-) <=> preuroporphyrinogen(8-)  (intracellular)
   Genes: Daes_0746

3. 5-aminolevulinate hydro-lyase (adding 5-aminolevulinate and cyclizing; porphobilinogen-forming), EC 4.2.1.24
   H(+) + 2 H2O + porphobilinogen(1-) <=> 2 5-aminolevulinate  (intracellular)
   Genes: Daes_2205 or MetaCyc_GH9Z_2253_MONOMER

4. (S)-4-Amino-5-oxopentanoate 4,5-aminomutase, EC 5.4.3.8
   5-aminolevulinate <=> (S)-4-amino-5-oxopentanoic acid zwitterion  (intracellular)
   Genes: Daes_0753 or MetaCyc_GH9Z_763_MONOMER

5. L-glutamate-semialdehyde: NADP+ oxidoreductase(L-glutamyl-tRNA(Glu)-forming), EC 1.2.1.70
   H(+) + NADPH + L-glutamyl-tRNA(Glu) <=> (S)-4-amino-5-oxopentanoic acid zwitterion + NADP(+) + tRNA(Glu)  (intracellular)
   Genes: Daes_1535 or MetaCyc_GH9Z_1562_MONOMER

6. L-glutamate:tRNA(Glu) ligase (AMP-forming), EC 6.1.1.17, 6.1.1.24
   ATP + L-glutamate + tRNA(Glu) <=> diphosphate(3-) + AMP + L-glutamyl-tRNA(Glu)  (intracellular)
   Genes: Daes_2806 or MetaCyc_GH9Z_2862_MONOMER

7. R05222, EC 2.7.7.62
   H(+) + GTP + adenosylcobinamide phosphate(1-) <=> diphosphate(3-) + adenosylcobinamide-GDP  (intracellular)
   Genes: Daes_2489 or MetaCyc_GH9Z_2543_MONOMER

8. R05223, EC 2.7.8.26
   H(+) + GMP(3-) + adenosylcobalamin <=> adenosylcobinamide-GDP + alpha-ribazole  (intracellular)
   Genes: Daes_0689 or MetaCyc_GH9Z_699_MONOMER

9. R04594, EC 3.1.3.73
   alpha-ribazole + phosphate <=> alpha-ribazole 5'-phosphate(2-) + H2O  (intracellular)

10. Nicotinate-nucleotide:dimethylbenzimidazole phospho-D-ribosyltransferase, EC 2.4.2.21
   H(+) + alpha-ribazole 5'-phosphate(2-) + nicotinate <=> 5,6-dimethylbenzimidazole + nicotinate beta-D-ribonucleotide  (intracellular)
   Genes: Daes_2837 or MetaCyc_GH9Z_2893_MONOMER

11. S-Adenosyl-L-methionine:uroporphyrin-III C-methyltransferase, EC 4.99.1.4
   H(+) + 2 H(+) + siroheme <=> Fe(2+) + sirohydrochlorin  (intracellular)
   Genes: Daes_1537 or MetaCyc_GH9Z_1564_MONOMER

12. Fe(II):oxygen oxidoreductase, EC 1.16.3.1
   4 H(+) + 4 Fe(2+) + dioxygen <=> 4 Fe(3+) + 2 H2O  (intracellular)
   Genes: Daes_1446 or MetaCyc_GH9Z_1473_MONOMER

13. protoheme ferro-lyase (protoporphyrin-forming), EC 4.99.1.1
   2 H(+) + heme b <=> Fe(2+) + Protoporphyrin  (intracellular)

14. Magnesium-protoporphyrin IX chelatase, EC 6.6.1.1
   H2O + ATP + Mg(2+) + Protoporphyrin <=> 3 H(+) + ADP + phosphate + Mg-protoporphyrin  (intracellular)
   Genes: MetaCyc_GH9Z_3361_MONOMER

15. S-Adenosyl-L-methionine:uroporphyrin-III C-methyltransferase, EC 1.3.1.76, 2.1.1.107
   H(+) + NADH(2-) + sirohydrochlorin <=> NAD(+) + dihydrosirohydrochlorin  (intracellular)
   Genes: Daes_1537

16. S-adenosyl-L-methionine:uroporphyrin-III C-methyltransferase, EC 2.1.1.107
   H(+) + 2 S-adenosyl-L-homocysteine + dihydrosirohydrochlorin <=> 2 S-adenosyl-L-methionine + uroporphyrinogen III(8-)  (intracellular)
   Genes: Daes_0746

17. coproporphyrinogen-III:S-adenosyl-L-methionine oxidoreductase(decarboxylating), EC 1.3.99.22
   2 CO(2) + 2 5'-deoxyadenosine + protoporphyrinogen(2-) + 2 L-methionine zwitterion <=> 2 S-adenosyl-L-methionine + coproporphyrinogen III(4-)  (intracellular)
   Genes: Daes_0179 or MetaCyc_GH9Z_179_MONOMER

18. S-adenosyl-L-methionine:cobalt-factor-II C20-methyltransferase, EC 2.1.1.151
   H(+) + S-adenosyl-L-homocysteine + cobalt-factor III <=> S-adenosyl-L-methionine + cobalt-sirohydrochlorin  (intracellular)
   Genes: Daes_2295

19. R05809, EC 2.1.1.131
   S-adenosyl-L-homocysteine + cobalt-precorrin 4 <=> S-adenosyl-L-methionine + cobalt-precorrin 3  (intracellular)
   Genes: Daes_0755

20. cobalt-precorrin-4 methyltransferase, EC 2.1.1.133
   H(+) + S-adenosyl-L-homocysteine + cobalt-precorrin 5 <=> S-adenosyl-L-methionine + cobalt-precorrin 4  (intracellular)
   Genes: Daes_3010

21. S-adenosyl-L-methionine:precorrin-4 C20-methyltransferase, EC 2.1.1.130
   H(+) + precorrin-3A(7-) + S-adenosyl-L-homocysteine <=> S-adenosyl-L-methionine + dihydrosirohydrochlorin  (intracellular)
   Genes: Daes_2295

22. S-adenosyl-L-methionine:precorrin-3B C17-methyltransferase, EC 2.1.1.131
   2 H(+) + precorrin-4(8-) + S-adenosyl-L-homocysteine <=> precorrin-3B(7-) + S-adenosyl-L-methionine  (intracellular)
   Genes: Daes_0755

23. S-adenosyl-L-methionine:precorrin-4 C11 methyltransferase, EC 2.1.1.133
   H(+) + precorrin-5(8-) + S-adenosyl-L-homocysteine <=> precorrin-4(8-) + S-adenosyl-L-methionine  (intracellular)
   Genes: Daes_3010 or MetaCyc_GH9Z_3068_MONOMER

24. S-Adenosyl-L-methionine:1-precorrin-6Y C5,15-methyltransferase (C-12-decarboxylating), EC 2.1.1.132
   2 H(+) + CO(2) + precorrin-8X(7-) + 2 S-adenosyl-L-homocysteine <=> 2 S-adenosyl-L-methionine + precorrin-6B  (intracellular)
   Genes: Daes_3012 or MetaCyc_GH9Z_3070_MONOMER

25. S-adenosyl-L-methionine:cobalt-precorrin-5B (C1)-methyltransferase, EC 2.1.1.195
   2 H(+) + S-adenosyl-L-homocysteine + cobalt-precorrin-6A <=> S-adenosyl-L-methionine + Cobalt-precorrin 5B  (intracellular)
   Genes: Daes_0748

26. cobalt-precorrin 5A acylhydrolase, EC 3.7.1.12
   H(+) + acetaldehyde + Cobalt-precorrin 5B <=> 2 H(+) + H2O + cobalt-precorrin 5  (intracellular)
   Genes: Daes_0754

27. sirohydrochlorin cobalt-lyase, EC 4.99.1.3
   H(+) + cobalt-sirohydrochlorin <=> Co(2+) + sirohydrochlorin  (intracellular)
   Genes: Daes_2291 or Daes_2296 or MetaCyc_GH9Z_2344_MONOMER or MetaCyc_GH9Z_2349_MONOMER

28. hydrogenobyrinic-acid-a,c-diamide:cobalt cobalt-ligase (ADP-forming), EC 6.6.1.2
   H2O + ATP + Co(2+) + hydrogenobyrinate a,c-diamide <=> 3 H(+) + ADP + phosphate + cob(II)yrinic acid a,c diamide(4-)  (intracellular)

29. cobyrinate:L-glutamine amido-ligase (ADP-forming), EC 6.3.5.11
   2 H(+) + 2 ADP + 2 L-glutamate + 2 phosphate + cob(II)yrinic acid a,c diamide(4-) <=> cob(II)yrinate(6-) + 2 H2O + 2 ATP + 2 L-glutamine zwitterion  (intracellular)
   Genes: Daes_0734 or Daes_2982

30. R05814, EC 5.4.1.2
   cob(II)yrinate(6-) <=> cobalt-precorrin-8X  (intracellular)
   Genes: Daes_2091

31. R05224, EC 6.3.5.9
   2 H2O + 2 ATP + 2 L-glutamine zwitterion + hydrogenobyrinate <=> 2 H(+) + 2 ADP + 2 L-glutamate + 2 phosphate + hydrogenobyrinate a,c-diamide  (intracellular)
   Genes: Daes_0734 or Daes_2982 or MetaCyc_GH9Z_1_MONOMER or MetaCyc_GH9Z_532_MONOMER or MetaCyc_GH9Z_744_MONOMER or MetaCyc_GH9Z_1388_MONOMER or MetaCyc_GH9Z_1990_MONOMER or MetaCyc_GH9Z_1991_MONOMER or MetaCyc_GH9Z_3040_MONOMER

32. R05225, EC 6.3.5.10
   4 H(+) + 4 ADP + adenosylcobyrate + 4 L-glutamate + 4 phosphate <=> adenosylcob(III)yrinate a,c-diamide + 4 H2O + 4 ATP + 4 L-glutamine zwitterion  (intracellular)
   Genes: MetaCyc_GH9Z_838_MONOMER

33. Coproporphyrinogen:oxygen oxidoreductase(decarboxylating), EC 1.3.3.3
   2 H(+) + dioxygen + coproporphyrinogen III(4-) <=> 2 CO(2) + 2 H2O + protoporphyrinogen(2-)  (intracellular)
   Genes: Daes_0179

34. Uroporphyrinogen-III carboxy-lyase, EC 4.1.1.37
   4 H(+) + uroporphyrinogen III(8-) <=> 4 CO(2) + coproporphyrinogen III(4-)  (intracellular)

35. Precorrin 8X 11,12-methylmutase, EC 5.4.1.2
   H(+) + precorrin-8X(7-) <=> hydrogenobyrinate  (intracellular)
   Genes: Daes_2091 or MetaCyc_GH9Z_2136_MONOMER

36. R05221, EC 2.7.1.156
   H(+) + ADP + adenosylcobinamide phosphate(1-) <=> ATP + adenosylcobinamide  (intracellular)
   Genes: Daes_2489

37. R06558, EC 2.7.1.156
   H(+) + GTP + adenosylcobinamide <=> H(+) + GDP(2-) + adenosylcobinamide phosphate(1-)  (intracellular)
   Genes: Daes_2489

38. adenosylcobyric acid:(R)-1-aminopropan-2-yl phosphate ligase, EC 6.3.1.10
   H(+) + ADP + adenosylcobinamide phosphate(1-) + phosphate <=> (R)-1-ammoniopropan-2-yl phosphate(1-) + ATP + adenosylcobyrate  (intracellular)
   Genes: Daes_1505 or MetaCyc_GH9Z_1532_MONOMER

39. adenosylcobyric acid:(R)-1-aminopropan-2-ol ligase (ADP-forming), EC 6.3.1.10
   H(+) + adenosylcobinamide + ADP + phosphate <=> (2R)-2-hydroxypropylammonium + ATP + adenosylcobyrate  (intracellular)
   Genes: Daes_1505

40. adenosylcobinamide amidohydrolase, EC 3.5.1.90
   H2O + adenosylcobinamide <=> (2R)-2-hydroxypropylammonium + adenosylcobyrate  (intracellular)
   Genes: Daes_1505

Genes: Daes_0179, MetaCyc_GH9Z_179_MONOMER, Daes_1446, MetaCyc_GH9Z_1473_MONOMER, Daes_0746, Daes_2835, Daes_2205, MetaCyc_GH9Z_2253_MONOMER, Daes_0753, MetaCyc_GH9Z_763_MONOMER, Daes_1535, MetaCyc_GH9Z_1562_MONOMER, Daes_2806, MetaCyc_GH9Z_2862_MONOMER, Daes_1537, MetaCyc_GH9Z_1564_MONOMER, Daes_2291, Daes_2296, MetaCyc_GH9Z_2344_MONOMER, MetaCyc_GH9Z_2349_MONOMER, Daes_2295, Daes_0755, Daes_3010, MetaCyc_GH9Z_3068_MONOMER, Daes_2091, MetaCyc_GH9Z_2136_MONOMER, Daes_0734, Daes_2982, MetaCyc_GH9Z_1_MONOMER, MetaCyc_GH9Z_532_MONOMER, MetaCyc_GH9Z_744_MONOMER, MetaCyc_GH9Z_1388_MONOMER, MetaCyc_GH9Z_1990_MONOMER, MetaCyc_GH9Z_1991_MONOMER, MetaCyc_GH9Z_3040_MONOMER, Daes_2489, MetaCyc_GH9Z_2543_MONOMER, Daes_0689, MetaCyc_GH9Z_699_MONOMER, Daes_2837, MetaCyc_GH9Z_2893_MONOMER, Daes_1505, MetaCyc_GH9Z_1532_MONOMER, Daes_3012, MetaCyc_GH9Z_3070_MONOMER, Daes_0754, Daes_0748, MetaCyc_GH9Z_3361_MONOMER, MetaCyc_GH9Z_838_MONOMER